SRR9222463.asm1 (Gibbons-Lab/2021_microbiome_course_data): Amino Acid Metabolism
Organism: an organism or community that the file does not name
36 reactions and 17 genes.
The model file names no subsystems; reactions are grouped by the subsystem or pathway that their identifiers have in BiGG, VMH, KEGG or MetaCyc, so a group may be only a fragment of its pathway.

1. 2 methylbutanal dehydrogenase acid forming
   2 methylbutyraldehyde + H2O + NAD+ <-> 2 methyl butanoic acid + 2 H+ + NADH  (cytosol)

2. O3-Acetyl-L-serine acetate-lyase (adding hydrogen sulfide)
   O-Acetyl-L-serine + Reduced thioredoxin + Thiosulfate -> Acetate + L-Cysteine + Sulfite + Oxidized thioredoxin + H+  (cytosol)
   Genes: k79_133_58

3. Aspartate transaminase
   2-Oxoglutarate + L-Cysteine -> L-Glutamate + Mercaptopyruvate  (cytosol)
   Genes: k79_153_32

4. Acetyldiaminopimelate transaminase
   2-Oxoglutarate + N6 Acetyl LL 2 6 diaminoheptanedioate + H+ <-> N Acetyl L 2 amino 6 oxopimelate + L-Glutamate  (cytosol)

5. Aminopeptidase
   Ala L glu L + H2O <-> L-Alanine + L-Glutamate  (cytosol)
   Genes: k79_15_34

6. Aminopeptidase
   Ala L asp L + H2O <-> L-Alanine + L-Aspartate  (cytosol)
   Genes: k79_15_34

7. Aminopeptidase
   H2O + H+ + Met L ala L C8H16N2O3S <-> L-Alanine + L-Methionine  (cytosol)
   Genes: k79_15_34

8. Aminopeptidase
   Gly asp L + H2O <-> L-Aspartate + Glycine  (cytosol)
   Genes: k79_15_34

9. L-Aspartate 2-oxoglutarate aminotransferase
   L-Arogenate + Oxaloacetate <-> L-Aspartate + Prephenate + H+  (cytosol)
   Genes: k79_21_52

10. Argininosuccinate synthase, reversible
   L-Aspartate + ATP + L-Citrulline -> AMP + N(omega)-(L-Arginino)succinate + Diphosphate + H+  (cytosol)

11. Aminopeptidase
   Gly asn L + H2O <-> L-Asparagine + Glycine  (cytosol)
   Genes: k79_15_34

12. Aminopeptidase
   Gly glu L + H2O <-> L-Glutamate + Glycine  (cytosol)
   Genes: k79_15_34

13. Ornithine transacetylase, EC 2.3.1.35
   N2-Acetyl-L-ornithine + L-Glutamate <-> N-Acetyl-L-glutamate + Ornithine  (cytosol)

14. Ornithine carbamoyltransferase
   Carbamoyl phosphate + Ornithine <-> L-Citrulline + H+ + Phosphate  (cytosol)

15. Aminopeptidase
   Gly pro L C7H12N2O3 + H2O -> Glycine + H+ + L-Proline  (cytosol)
   Genes: k79_15_34

16. Aminopeptidase
   H2O + Proline-histidine-glutamine tripeptide -> L-Glutamate + L-Histidine + L-Proline  (cytosol)
   Genes: k79_15_34

17. Aminopeptidase
   H2O + Serine-glutamine-glycine tripeptide -> L-Glutamate + Glycine + L-Serine  (cytosol)
   Genes: k79_15_34

18. Aspartate-semialdehyde dehydrogenase
   4-Phospho-L-aspartate + NADPH + H+ <-> L-Aspartate 4-semialdehyde + NADP+ + Phosphate  (cytosol)
   Genes: k79_21_15

19. Carbamoyl-phosphate synthase (glutamine-hydrolysing)
   2 ATP + L-Glutamine + H2O + Bicarbonate -> 2 ADP + Carbamoyl phosphate + L-Glutamate + 2 H+ + Phosphate  (cytosol)
   Genes: k79_37_3 and k79_37_4

20. 3-deoxy-D-arabino-heptulosonate 7-phosphate synthetase
   D-Erythrose 4-phosphate + H2O + Phosphoenolpyruvate -> 2-Dehydro-3-deoxy-D-arabino-heptonate 7-phosphate + Phosphate  (cytosol)
   Genes: k79_112_19

21. 3-dehydroquinate synthase
   2-Dehydro-3-deoxy-D-arabino-heptonate 7-phosphate -> 3-Dehydroquinate + Phosphate  (cytosol)
   Genes: k79_73_17

22. Histidinol-phosphatase
   H2O + L-Histidinol phosphate -> L-Histidinol + Phosphate  (cytosol)
   Genes: k79_91_2

23. Pyridoxal-5-phosphate synthase
   Glyceraldehyde 3-phosphate + L-Glutamine + Alpha-D-Ribose 5-phosphate -> L-Glutamate + 3 H2O + H+ + Phosphate + Pyridoxal 5'-phosphate  (cytosol)
   Genes: k79_62_50 and k79_62_51

24. Pyridoxal-5-phosphate synthase
   Glyceraldehyde 3-phosphate + L-Glutamine + D-Ribulose 5-phosphate -> L-Glutamate + 3 H2O + H+ + Phosphate + Pyridoxal 5'-phosphate  (cytosol)
   Genes: k79_62_50 and k79_62_51

25. 2 oxobutanoyl coa phosphotransacetylation
   2-Methylbutanoyl-CoA + Phosphate -> 2 methylbutanoyl p + CoA  (cytosol)
   Genes: k79_50_59

26. 2 methylbutanoyl p acyl kinase
   2 methylbutanoyl p + ADP -> 2 methyl butanoic acid + ATP  (cytosol)
   Genes: k79_12_12

27. Isovaleryl coa phosphotransacetylation
   Isovaleryl-CoA + Phosphate -> CoA + Isovaleryl phosphate  (cytosol)
   Genes: k79_50_59

28. Isovaleryl p acyl kinase
   ADP + Isovaleryl phosphate -> 3 methylbutanoic acid + ATP  (cytosol)
   Genes: k79_12_12

29. Isobutyryl phosphotransacetylase
   Isobutyryl-CoA + Phosphate -> CoA + Isobutyryl phosphate  (cytosol)
   Genes: k79_50_59

30. Isobutyryl p acyl kinase
   ADP + Isobutyryl phosphate -> 2 methylpropanoic acid + ATP  (cytosol)
   Genes: k79_12_12

31. 2 methylpropanoic acid transport H symport
   2 methylpropanoic acid [cytosol] + H+ [cytosol] <-> 2 methylpropanoic acid [extracellular space] + H+ [extracellular space]

32. Shikimate kinase
   ATP + Shikimate -> ADP + Shikimate 5-phosphate + H+  (cytosol)
   Genes: k79_177_51

33. 3-phosphoshikimate 1-carboxyvinyltransferase
   Phosphoenolpyruvate + Shikimate 5-phosphate <-> 5-O-(1-Carboxyvinyl)-3-phosphoshikimate + Phosphate  (cytosol)
   Genes: k79_73_18

34. Chorismate synthase
   5-O-(1-Carboxyvinyl)-3-phosphoshikimate -> Chorismate + Phosphate  (cytosol)
   Genes: k79_73_16

35. Phenylpyruvate oxidation chemical
   O2 + Phenylpyruvate -> Benzaldehyde + H+ + Oxalate  (cytosol)

36. Phosphoserine:homoserine phosphotransferase
   L-Homoserine + O-Phospho-L-serine -> O-Phospho-L-homoserine + L-Serine  (cytosol)

Genes: k79_12_12, k79_133_58, k79_15_34, k79_21_15, k79_153_32, k79_37_3, k79_37_4, k79_73_16, k79_112_19, k79_73_17, k79_91_2, k79_21_52, k79_62_50, k79_62_51, k79_73_18, k79_50_59, k79_177_51